AGORA2 Staphylococcus epidermidis VCU129: Vitamin B12 metabolism
Organism: Staphylococcus epidermidis VCU129
11 reactions and 7 genes.

reaction | equation | compartment | EC | gene rule | PMID
Cobinamide adenyltransferase | ATP + Cobinamide + H+ <-> Adenosyl cobinamide + triphosphate(5-) | cytosol | 2.5.1.17 | - | -
Adenosyl cobinamide kinase | Adenosyl cobinamide + ATP -> Adenosyl cobinamide phosphate + ADP + H+ | cytosol | 2.7.1.156 | WP_002491043.1 or SEVCU129_RS08480 | -
Adenosyl cobinamide phosphate guanyltransferase | Adenosyl cobinamide phosphate + GTP + H+ -> Adenosine-GDP-cobinamide + Diphosphate | cytosol | 2.7.1.156 | - | -
Adenosylcobalamin 5-phosphate synthase | Adenosine-GDP-cobinamide + N1-(alpha-D-ribosyl)-5,6-dimethylbenzimidazole -> Adenosylcobalamin + GMP + H+ | cytosol | 3.1.3.73 | - | -
Adenosyl cobinamide kinase (GTP) | Adenosyl cobinamide + GTP -> Adenosyl cobinamide phosphate + GDP + H+ | cytosol | 2.7.1.156 | WP_002491043.1 or SEVCU129_RS08480 | -
Oxygen Independent coproporphyrinogen-III oxidase | 2 S-Adenosyl-L-methionine + Coproporphyrinogen III -> 2 CO2 + 2 5-Deoxyadenosine + 2 L-methionine + Protoporphyrinogen IX | cytosol | 1.3.99.22 | - | -
alpha-ribazole 5-phosphate phosphatase | N1-(5-Phospho-alpha-D-ribosyl)-5,6-dimethylbenzimidazole + H2O -> phosphate + N1-(alpha-D-ribosyl)-5,6-dimethylbenzimidazole | cytosol | 3.1.3.- | - | -
S adenosyl L methionine uroporphyrinogen III C methyltransferase | S-Adenosyl-L-methionine + Uroporphyrinogen III <-> S-Adenosyl-L-homocysteine + H+ + Precorrin 1 | cytosol | - | SEVCU129_RS10930 or SEVCU129_RS08745 | -
S adenosyl L methionine precorrin 1 C methyltransferase | S-Adenosyl-L-methionine + Precorrin 1 <-> S-Adenosyl-L-homocysteine + dihydrosirohydrochlorin | cytosol | - | SEVCU129_RS08745 or SEVCU129_RS10930 | -
sirohydrochlorin dehydrogenase (NAD) | dihydrosirohydrochlorin + NAD+ -> H+ + NADH + sirohydrochlorin | cytosol | 1.3.1.76, 2.1.1.107 | 904345.3.514_2.peg or 904345.3.69_1.peg or 904345.3.70_2.peg | -
sirohydrochlorin ferrochelatase | Fe2+ + sirohydrochlorin -> 3 H+ + Siroheme | cytosol | 2.1.1.107, 1.3.1.76, 4.99.1.4 | - | -